EMBL GEMs Anaerococcus vaginalis PH9: Transport, Inner Membrane
Organism: Anaerococcus vaginalis PH9
56 reactions and 20 genes.
The model file names no subsystems; reactions are grouped by the subsystem or pathway that their identifiers have in BiGG, VMH, KEGG or MetaCyc, so a group may be only a fragment of its pathway.

reaction | equation | compartment | EC | gene rule | PMID
12DGR120tipp: 1,2 diacylglycerol transport via flipping (periplasm to cytoplasm, n-C12:0) | 1,2-Diacyl-sn-glycerol (didodecanoyl, n-C12:0) [periplasm] => 1,2-Diacyl-sn-glycerol (didodecanoyl, n-C12:0) [cytosol] | several | - | - | -
12DGR140tipp: 1,2 diacylglycerol transport via flipping (periplasm to cytoplasm, n-C14:0) | 1,2-Diacyl-sn-glycerol (ditetradecanoyl, n-C14:0) [periplasm] => 1,2-Diacyl-sn-glycerol (ditetradecanoyl, n-C14:0) [cytosol] | several | - | - | -
12DGR160tipp: 1,2 diacylglycerol transport via flipping (periplasm to cytoplasm, n-C16:0) | 1,2-Diacyl-sn-glycerol (dihexadecanoyl, n-C16:0) [periplasm] => 1,2-Diacyl-sn-glycerol (dihexadecanoyl, n-C16:0) [cytosol] | several | - | - | -
12DGR161tipp: 1,2 diacylglycerol transport via flipping (periplasm to cytoplasm, n-C16:1) | 1,2-Diacyl-sn-glycerol (dihexadec-9-enoyl, n-C16:1) [periplasm] => 1,2-Diacyl-sn-glycerol (dihexadec-9-enoyl, n-C16:1) [cytosol] | several | - | - | -
12DGR181tipp: 1,2 diacylglycerol transport via flipping (periplasm to cytoplasm, n-C18:1) | 1,2-Diacyl-sn-glycerol (dioctadec-11-enoyl, n-C18:1) [periplasm] => 1,2-Diacyl-sn-glycerol (dioctadec-11-enoyl, n-C18:1) [cytosol] | several | - | - | -
23DAPPAt2pp: 2,3-diaminopropionate transport in via proton symport | 2,3-diaminopropionate [periplasm] + H+ [periplasm] => 2,3-diaminopropionate [cytosol] + H+ [cytosol] | several | - | - | -
2AGPA140tipp: 2-Acyl-sn-glycero-3-phosphatidate (n-C14:0) transporter via facilitated diffusion (periplasm) | 2-tetradecanoyl-sn-glycerol 3-phosphate [periplasm] => 2-tetradecanoyl-sn-glycerol 3-phosphate [cytosol] | several | - | - | -
2AGPA161tipp: 2-Acyl-sn-glycero-3-phosphatidate (n-C16:1) transporter via facilitated diffusion (periplasm) | 2-hexadec-9-enoyl-sn-glycerol 3-phosphate [periplasm] => 2-hexadec-9-enoyl-sn-glycerol 3-phosphate [cytosol] | several | - | - | -
2AGPE120tipp: 2-Acyl-sn-glycero-3-phosphoethanolamine (n-C12:0) transporter via facilitated diffusion (periplasm) | 2-Acyl-sn-glycero-3-phosphoethanolamine (n-C12:0) [periplasm] => 2-Acyl-sn-glycero-3-phosphoethanolamine (n-C12:0) [cytosol] | several | - | - | -
2AGPE140tipp: 2-Acyl-sn-glycero-3-phosphoethanolamine (n-C14:0) transporter via facilitated diffusion (periplasm) | 2-Acyl-sn-glycero-3-phosphoethanolamine (n-C14:0) [periplasm] => 2-Acyl-sn-glycero-3-phosphoethanolamine (n-C14:0) [cytosol] | several | - | - | -
2AGPE160tipp: 2-Acyl-sn-glycero-3-phosphoethanolamine (n-C16:0) transporter via facilitated diffusion (periplasm) | 2-Acyl-sn-glycero-3-phosphoethanolamine (n-C16:0) [periplasm] => 2-Acyl-sn-glycero-3-phosphoethanolamine (n-C16:0) [cytosol] | several | - | - | -
2AGPE180tipp: 2-Acyl-sn-glycero-3-phosphoethanolamine (n-C18:0) transporter via facilitated diffusion (periplasm) | 2-Acyl-sn-glycero-3-phosphoethanolamine (n-C18:0) [periplasm] => 2-Acyl-sn-glycero-3-phosphoethanolamine (n-C18:0) [cytosol] | several | - | - | -
2AGPE181tipp: 2-Acyl-sn-glycero-3-phosphoethanolamine (n-C18:1) transporter via facilitated diffusion (periplasm) | 2-Acyl-sn-glycero-3-phosphoethanolamine (n-C18:1) [periplasm] => 2-Acyl-sn-glycero-3-phosphoethanolamine (n-C18:1) [cytosol] | several | - | - | -
3OXOADPt_pp: 3OXOADPt LPAREN pp RPAREN | H+ [periplasm] + 3-Oxoadipate [periplasm] <=> H+ [cytosol] + 3-Oxoadipate [cytosol] | several | - | - | -
4HOXPACt2pp: 4 hydroxyphenylacetate transport in via proton symport periplasm | H+ [periplasm] + 4-Hydroxyphenylacetate [periplasm] => H+ [cytosol] + 4-Hydroxyphenylacetate [cytosol] | several | - | WP_019116270.1 | -
ADEt2rpp: Adenine transport via proton symport (reversible) (periplasm) | Adenine [periplasm] + H+ [periplasm] <=> Adenine [cytosol] + H+ [cytosol] | several | - | WP_019116707.1 or WP_051007826.1 | -
FRUpts2pp: Fructose transport via PEP:Pyr PTS (f6p generating) (periplasm) | Phosphoenolpyruvate [cytosol] + D-Fructose [periplasm] => D-Fructose 6-phosphate [cytosol] + Pyruvate [cytosol] | several | - | WP_019115741.1 and WP_019116973.1 and WP_019116974.1 and WP_019116975.1 | -
GLCNt2rpp: D-gluconate transport via proton symport, reversible (periplasm) | D-Gluconate [periplasm] + H+ [periplasm] <=> D-Gluconate [cytosol] + H+ [cytosol] | several | - | WP_019117065.1 | -
GLCptspp: D-glucose transport via PEP:Pyr PTS (periplasm) | Phosphoenolpyruvate [cytosol] + D-Glucose [periplasm] => D-Glucose 6-phosphate [cytosol] + Pyruvate [cytosol] | several | - | (WP_019115741.1 and WP_072071464.1) or (WP_019115741.1 and WP_019116973.1 and WP_019116974.1 and WP_019116975.1) | -
GLCURt2rpp: D-glucuronate transport via proton symport, reversible (periplasm) | D-Glucuronate [periplasm] + H+ [periplasm] <=> D-Glucuronate [cytosol] + H+ [cytosol] | several | - | WP_019117073.1 | -
GLYCtpp: Glycerol transport via channel (periplasm) | Glycerol [cytosol] <=> Glycerol [periplasm] | several | - | none (spontaneous) | -
GUAt2pp: Guanine transport in via proton symport (periplasm) | Guanine [periplasm] + H+ [periplasm] => Guanine [cytosol] + H+ [cytosol] | several | - | WP_019117144.1 or WP_051007826.1 | -
H2Otpp: H2O transport via diffusion (periplasm) | H2O [periplasm] <=> H2O [cytosol] | several | - | none (spontaneous) | -
HXANt2pp: Hypoxanthine transport in via proton symport (periplasm) | H+ [periplasm] + Hypoxanthine [periplasm] => H+ [cytosol] + Hypoxanthine [cytosol] | several | - | WP_019117144.1 | -
HYXNtpp: Hypoxanthine transport (periplasm) | Hypoxanthine [periplasm] <=> Hypoxanthine [cytosol] | several | - | - | -
LALALGLUtpp: L-alanyl-L-glutamate transport in via proton symport (periplasm) | L-alanine-L-glutamate [periplasm] + H+ [periplasm] => L-alanine-L-glutamate [cytosol] + H+ [cytosol] | several | - | - | -
MALTptspp: Maltose transport via PEP:Pyr PTS (periplasm) | Phosphoenolpyruvate [cytosol] + Maltose [periplasm] => Maltose 6'-phosphate [cytosol] + Pyruvate [cytosol] | several | - | WP_019115741.1 and WP_072071464.1 | -
MELIBt3ipp: Melibiose transport in via antiport (periplasm) | Melibiose [cytosol] + H+ [periplasm] => H+ [cytosol] + Melibiose [periplasm] | several | - | - | -
PA120abcpp: Phosphatidate transport via ABC system (n-C12:0, periplasm) | ATP [cytosol] + H2O [cytosol] + 1,2-didodecanoyl-sn-glycerol 3-phosphate [cytosol] => ADP [cytosol] + H+ [cytosol] + Phosphate [cytosol] + 1,2-didodecanoyl-sn-glycerol 3-phosphate [periplasm] | several | - | WP_019115965.1 or WP_019116220.1 | -
PA140abcpp: Phosphatidate transport via ABC system (n-C14:0, periplasm) | ATP [cytosol] + H2O [cytosol] + 1,2-ditetradecanoyl-sn-glycerol 3-phosphate [cytosol] => ADP [cytosol] + H+ [cytosol] + Phosphate [cytosol] + 1,2-ditetradecanoyl-sn-glycerol 3-phosphate [periplasm] | several | - | WP_019115965.1 or WP_019116220.1 | -
PA160abcpp: Phosphatidate transport via ABC system (n-C16:0, periplasm) | ATP [cytosol] + H2O [cytosol] + 1,2-dihexadecanoyl-sn-glycerol 3-phosphate [cytosol] => ADP [cytosol] + H+ [cytosol] + Phosphate [cytosol] + 1,2-dihexadecanoyl-sn-glycerol 3-phosphate [periplasm] | several | - | WP_019115965.1 or WP_019116220.1 | -
PA161abcpp: Phosphatidate transport via ABC system (n-C16:1, periplasm) | ATP [cytosol] + H2O [cytosol] + 1,2-dihexadec-9-enoyl-sn-glycerol 3-phosphate [cytosol] => ADP [cytosol] + H+ [cytosol] + Phosphate [cytosol] + 1,2-dihexadec-9-enoyl-sn-glycerol 3-phosphate [periplasm] | several | - | WP_019115965.1 or WP_019116220.1 | -
PA181abcpp: Phosphatidate transport via ABC system (n-C18:1, periplasm) | ATP [cytosol] + H2O [cytosol] + 1,2-dioctadec-11-enoyl-sn-glycerol 3-phosphate [cytosol] => ADP [cytosol] + H+ [cytosol] + Phosphate [cytosol] + 1,2-dioctadec-11-enoyl-sn-glycerol 3-phosphate [periplasm] | several | - | WP_019115965.1 or WP_019116220.1 | -
PE120abcpp: Phosphatidylethanolamine transport via ABC system (n-C12:0, periplasm) | ATP [cytosol] + H2O [cytosol] + Phosphatidylethanolamine (didodecanoyl, n-C12:0) [cytosol] => ADP [cytosol] + H+ [cytosol] + Phosphate [cytosol] + Phosphatidylethanolamine (didodecanoyl, n-C12:0) [periplasm] | several | - | WP_019115965.1 or WP_019116031.1 or WP_019116220.1 | -
PE140abcpp: Phosphatidylethanolamine transport via ABC system (n-C14:0, periplasm) | ATP [cytosol] + H2O [cytosol] + Phosphatidylethanolamine (ditetradecanoyl, n-C14:0) [cytosol] => ADP [cytosol] + H+ [cytosol] + Phosphate [cytosol] + Phosphatidylethanolamine (ditetradecanoyl, n-C14:0) [periplasm] | several | - | WP_019115965.1 or WP_019116220.1 | -
PE160abcpp: Phosphatidylethanolamine transport via ABC system (n-C16:0, periplasm) | ATP [cytosol] + H2O [cytosol] + Phosphatidylethanolamine (dihexadecanoyl, n-C16:0) [cytosol] => ADP [cytosol] + H+ [cytosol] + Phosphate [cytosol] + Phosphatidylethanolamine (dihexadecanoyl, n-C16:0) [periplasm] | several | - | WP_019115965.1 or WP_019116031.1 or WP_019116220.1 | -
PE180abcpp: Phosphatidylethanolamine transport via ABC system (n-C18:0, periplasm) | ATP [cytosol] + H2O [cytosol] + Phosphatidylethanolamine (dioctadecanoyl, n-C18:0) [cytosol] => ADP [cytosol] + H+ [cytosol] + Phosphate [cytosol] + Phosphatidylethanolamine (dioctadecanoyl, n-C18:0) [periplasm] | several | - | WP_019115965.1 or WP_019116031.1 or WP_019116220.1 | -
PE181abcpp: Phosphatidylethanolamine transport via ABC system (n-C18:1, periplasm) | ATP [cytosol] + H2O [cytosol] + Phosphatidylethanolamine (dioctadec-11-enoyl, n-C18:1) [cytosol] => ADP [cytosol] + H+ [cytosol] + Phosphate [cytosol] + Phosphatidylethanolamine (dioctadec-11-enoyl, n-C18:1) [periplasm] | several | - | WP_019115965.1 or WP_019116031.1 or WP_019116220.1 | -
PG140abcpp: Phosphatidylglycerol transport via ABC system (n-C14:0, periplasm) | ATP [cytosol] + H2O [cytosol] + Phosphatidylglycerol (ditetradecanoyl, n-C14:0) [cytosol] => ADP [cytosol] + H+ [cytosol] + Phosphate [cytosol] + Phosphatidylglycerol (ditetradecanoyl, n-C14:0) [periplasm] | several | - | WP_019115965.1 or WP_019116220.1 | -
PG160abcpp: Phosphatidylglycerol transport via ABC system (n-C16:0, periplasm) | ATP [cytosol] + H2O [cytosol] + Phosphatidylglycerol (dihexadecanoyl, n-C16:0) [cytosol] => ADP [cytosol] + H+ [cytosol] + Phosphate [cytosol] + Phosphatidylglycerol (dihexadecanoyl, n-C16:0) [periplasm] | several | - | WP_019115965.1 or WP_019116220.1 | -
PG161abcpp: Phosphatidylglycerol transport via ABC system (n-C16:1, periplasm) | ATP [cytosol] + H2O [cytosol] + Phosphatidylglycerol (dihexadec-9-enoyl, n-C16:1) [cytosol] => ADP [cytosol] + H+ [cytosol] + Phosphate [cytosol] + Phosphatidylglycerol (dihexadec-9-enoyl, n-C16:1) [periplasm] | several | - | WP_019115965.1 or WP_019116220.1 | -
PG180abcpp: Phosphatidylglycerol transport via ABC system (n-C18:0, periplasm) | ATP [cytosol] + H2O [cytosol] + Phosphatidylglycerol (dioctadecanoyl, n-C18:0) [cytosol] => ADP [cytosol] + H+ [cytosol] + Phosphate [cytosol] + Phosphatidylglycerol (dioctadecanoyl, n-C18:0) [periplasm] | several | - | WP_019115965.1 or WP_019116220.1 | -
PG181abcpp: Phosphatidylglycerol transport via ABC system (n-C18:1, periplasm) | ATP [cytosol] + H2O [cytosol] + Phosphatidylglycerol (dioctadec-11-enoyl, n-C18:1) [cytosol] => ADP [cytosol] + H+ [cytosol] + Phosphate [cytosol] + Phosphatidylglycerol (dioctadec-11-enoyl, n-C18:1) [periplasm] | several | - | WP_019115965.1 or WP_019116220.1 | -
PGP140abcpp: Phosphatidylglycerophosphate transport via ABC system (n-C14:0, periplasm) | ATP [cytosol] + H2O [cytosol] + Phosphatidylglycerophosphate (ditetradecanoyl, n-C14:0) [cytosol] => ADP [cytosol] + H+ [cytosol] + Phosphate [cytosol] + Phosphatidylglycerophosphate (ditetradecanoyl, n-C14:0) [periplasm] | several | - | WP_019115965.1 or WP_019116220.1 | -
PGP161abcpp: Phosphatidylglycerophosphate transport via ABC system (n-C16:1, periplasm) | ATP [cytosol] + H2O [cytosol] + Phosphatidylglycerophosphate (dihexadec-9-enoyl, n-C16:1) [cytosol] => ADP [cytosol] + H+ [cytosol] + Phosphate [cytosol] + Phosphatidylglycerophosphate (dihexadec-9-enoyl, n-C16:1) [periplasm] | several | - | WP_019115965.1 or WP_019116031.1 or WP_019116220.1 | -
PGP181abcpp: Phosphatidylglycerophosphate transport via ABC system (n-C18:1, periplasm) | ATP [cytosol] + H2O [cytosol] + Phosphatidylglycerophosphate (dioctadec-11-enoyl, n-C18:1) [cytosol] => ADP [cytosol] + H+ [cytosol] + Phosphate [cytosol] + Phosphatidylglycerophosphate (dioctadec-11-enoyl, n-C18:1) [periplasm] | several | - | WP_019115965.1 or WP_019116031.1 or WP_019116220.1 | -
PPA_1pp: Inorganic diphosphatase (one proton translocation) (periplasm) | H2O [cytosol] + Diphosphate [cytosol] => 2 Phosphate [cytosol] + H+ [periplasm] | several | 3.6.1.1 | WP_019117028.1 | -
SERt4pp: L-serine via sodium symport (periplasm) | Sodium [periplasm] + L-Serine [periplasm] => Sodium [cytosol] + L-Serine [cytosol] | several | - | WP_019116396.1 | -
SUCptspp: Sucrose transport via PEP:Pyr  (periplasm) | Phosphoenolpyruvate [cytosol] + Sucrose [periplasm] => Pyruvate [cytosol] + Sucrose 6-phosphate [cytosol] | several | - | WP_019117221.1 | -
URAt2pp: Uracil transport in via proton symport (periplasm) | H+ [periplasm] + Uracil [periplasm] => H+ [cytosol] + Uracil [cytosol] | several | - | WP_019115917.1 | -
DARBt2rpp: D-arabinose transport via proton symport (periplasm) | H+ [periplasm] + D Arabinose [periplasm] => H+ [cytosol] + D Arabinose [cytosol] | several | - | - | -
DARBt3ipp: D-arabinose transport via proton antiport (periplasm) | H+ [periplasm] + D Arabinose [cytosol] => H+ [cytosol] + D Arabinose [periplasm] | several | - | WP_019116883.1 | -
GTHRDabc2pp: Glutathione export via ABC system (cytoplasm to periplasm) | ATP [cytosol] + Reduced glutathione [cytosol] + H2O [cytosol] => ADP [cytosol] + H+ [cytosol] + Phosphate [cytosol] + Reduced glutathione [periplasm] | several | - | WP_019115814.1 | -
GTHRDabcpp: Reduced glutathione via ABC system (periplasm) | ATP [cytosol] + H2O [cytosol] + Reduced glutathione [periplasm] => ADP [cytosol] + Reduced glutathione [cytosol] + H+ [cytosol] + Phosphate [cytosol] | several | - | - | -
THRt2pp: L-threonine efflux transport via proton antiport (periplasm) | L-Threonine [cytosol] + H+ [periplasm] => H+ [cytosol] + L-Threonine [periplasm] | several | - | - | -
THRt4pp: L-threonine  via sodium symport (periplasm) | Sodium [periplasm] + L-Threonine [periplasm] => Sodium [cytosol] + L-Threonine [cytosol] | several | - | WP_019116396.1 | -